Pathway: RNA degradation - Candidatus Karelsulcia muelleri TETUND
KEGG pathway smue03018
Organism: Candidatus Karelsulcia muelleri TETUND (Prokaryotes > Bacteria > Bacteroidota > Karelsulcia)
Projected from a reference pathway through KEGG orthologs, so not all of it need apply to this organism.
Class: Genetic Information Processing > Folding, sorting and degradation

The correct processing, quality control and turnover of cellular RNA molecules are critical to many aspects in the expression of genetic information. In eukaryotes, two major pathways of mRNA decay exist and both pathways are initiated by poly(A) shortening of the mRNA. In the 5' to 3' pathway, this is followed by decapping which then permits the 5' to 3' exonucleolytic degradation of transcripts. In the 3' to 5' pathway, the exosome, a large multisubunit complex, plays a key role. The exosome exists in archaeal cells, too. In bacteria, endoribonuclease E, a key enzyme involved in RNA decay and processing, organizes a protein complex called degradosome. RNase E or R interacts with the phosphate-dependent exoribonuclease polynucleotide phosphorylase, DEAD-box helicases, and additional factors in the RNA-degrading complex.

Genes
  pnp (SMTETUND_227): polyribonucleotide nucleotidyltransferase [K00962; EC 2.7.7.8]
  rho (SMTETUND_011): transcription termination factor Rho [K03628]
  dnaK (SMTETUND_097): molecular chaperone DnaK [K04043]
  groL (SMTETUND_200): chaperonin GroEL [K04077; EC 5.6.1.7]
  rny (SMTETUND_108): ribonucrease Y [K18682; EC 3.1.-.-]
